One subsystem of modelJoint_HS_ALL_c400 (opencobra/cobratoolbox), a genome-scale metabolic model of Bacteroides thetaiotaomicron VPI-5482: 14 reactions and 3 genes.

- HS7dhchsterol <=> HSpd3 in the cytosol. PVD3, no gene assigned.
- HSpd3 <=> HSlum3 in the cytosol. LS3, no gene assigned.
- HSpd3 <=> HSts3 in the cytosol. TS3, no gene assigned.
- HSpd3 <=> HSvitd3 in the cytosol. VD3, no gene assigned.
- HSh + HSnadph + HSo2 + HSvitd2 => HSh2o + HSnadp + HS25hvitd2 in the mitochondrion. VITD2Hm, encoded by 1593.1.
- HSh + HSnadph + HSo2 + HS25hvitd2 => HS2425dhvitd2 + HSh2o + HSnadp in the mitochondrion. 24,25VITD2Hm, encoded by 1591.1.
- HSh + HSnadph + HSo2 + HS2425dhvitd2 => HSh2o + HSnadp + HS1a2425thvitd2 in the mitochondrion. 1a,24,25VITD2Hm, no gene assigned.
- HSh + HSnadph + HSo2 + HS25hvitd2 => HSh2o + HSnadp + HS1a25dhvitd2 in the mitochondrion. 25VITD2Hm, encoded by 1594.1.
- HSh + HSnadph + HSo2 + HS1a25dhvitd2 => HSh2o + HSnadp + HS1a2425thvitd2 in the mitochondrion. 1a,25VITD2Hm, no gene assigned.
- HSh + HSnadph + HSo2 + HSvitd3 => HSh2o + HSnadp + HS25hvitd3 in the mitochondrion. VITD3Hm, encoded by 1593.1.
- HSh + HSnadph + HSo2 + HS25hvitd3 => HSh2o + HSnadp + HS2425dhvitd3 in the mitochondrion. 24,25VITD3Hm, encoded by 1591.1.
- HSh + HSnadph + HSo2 + HS2425dhvitd3 => HSh2o + HSnadp + HS1a2425thvitd3 in the mitochondrion. 1a,24,25VITD3Hm, no gene assigned.
- HSh + HSnadph + HSo2 + HS25hvitd3 => HSh2o + HSnadp + HS1a25dhvitd3 in the mitochondrion. 25VITD3Hm, encoded by 1594.1.
- HSh + HSnadph + HSo2 + HS1a25dhvitd3 => HSh2o + HSnadp + HS1a2425thvitd3 in the mitochondrion. 1a,25VITD3Hm, no gene assigned.

Subsystem: Vitamin D